Methylglyoxal Metabolism in Subdoligranulum variabile DSM 15176
Subsystem of EMBL GEMs Subdoligranulum variabile DSM 15176, a genome-scale metabolic model of Subdoligranulum variabile DSM 15176. It holds 4 reactions and 5 genes.
The model file names no subsystems; reactions are grouped by the subsystem or pathway that their identifiers have in BiGG, VMH, KEGG or MetaCyc, so a group may be only a fragment of its pathway.

1. Hydroxyacylglutathione hydrolase (GLYOX), EC 3.1.2.6
   H2O + (R)-S-Lactoylglutathione → Reduced glutathione + H+ + D-Lactate  (cytosol)
   Genes: WP_007046569.1

2. Lacaldehyde reductase (R-propane-1,2-diol forming) (LCARR), EC 1.1.1.77
   H+ + D-Lactaldehyde + Nicotinamide adenine dinucleotide - reduced ⇌ (R)-Propane-1,2-diol + Nicotinamide adenine dinucleotide  (cytosol)
   Genes: WP_007046232.1

3. Methylglyoxal synthase (MGSA), EC 4.2.3.3
   Dihydroxyacetone phosphate → Methylglyoxal + Phosphate  (cytosol)
   Genes: WP_007047455.1 (can also be spontaneous)

4. Aldose reductase (methylglyoxal) (ALR2), EC 1.1.1.-
   H+ + Methylglyoxal + Nicotinamide adenine dinucleotide phosphate - reduced → Acetol + Nicotinamide adenine dinucleotide phosphate  (cytosol)
   Genes: WP_007045553.1 or WP_007048376.1

Genes: WP_007045553.1, WP_007048376.1, WP_007046569.1, WP_007046232.1, WP_007047455.1